Amino sugar and nucleotide sugar metabolism in Legionella pneumophila (strain Lens)
Subsystem of Path2Models BMID000000140486, a genome-scale metabolic model of Legionella pneumophila (strain Lens). It holds 21 reactions and 14 genes.
The model assigns no subsystems; reactions are grouped by the KEGG pathway of their KEGG reaction, so a group may be only a fragment of its pathway. Arrows are two-way because the pipeline did not curate directions.

1. Phosphoenolpyruvate:UDP-N-acetyl-D-glucosamine 1-carboxyvinyl-transferase (MNXR55980_i), EC 2.5.1.7
   UDP-N-acetyl-alpha-D-glucosamine(2-) + phosphoenolpyruvate <=> UDP-N-acetyl-3-O-(1-carboxylatovinyl)-alpha-D-glucosamine + phosphate  (intracellular)
   Genes: lpl0612 or lpl0878

2. UDP-N-acetylmuramate:NADP+ oxidoreductase (MNXR56251_i), EC 1.1.1.158
   H(+) + NADH(2-) + UDP-N-acetyl-3-O-(1-carboxylatovinyl)-alpha-D-glucosamine <=> UDP-N-acetyl-alpha-D-muramate + NAD(+)  (intracellular)
   Genes: lpl2536

3. UDP-N-acetylmuramate:NADP+ oxidoreductase (MNXR55988_i), EC 1.1.1.158
   H(+) + UDP-N-acetyl-3-O-(1-carboxylatovinyl)-alpha-D-glucosamine + NADPH <=> NADP(+) + UDP-N-acetyl-alpha-D-muramate  (intracellular)
   Genes: lpl2536

4. phosphoenolpyruvate:N-acetyl-D-mannosamine C-(1-carboxyvinyl)transferase (phosphate-hydrolysing, 2-carboxy-2-oxoethyl-forming) (MNXR59284_i), EC 2.5.1.56, 4.1.3.19
   H2O + N-acetyl-alpha-D-mannosamine + phosphoenolpyruvate <=> N-acetylneuraminate + phosphate  (intracellular)
   Genes: lpl0789

5. CTP:N-acetylneuraminate cytidylyltransferase (MNXR1223_i), EC 2.7.7.43
   H(+) + diphosphate(3-) + CMP-N-acetyl-beta-neuraminate <=> N-acetylneuraminate + CTP(3-)  (intracellular)
   Genes: lpl0788

6. CTP:N-glycoloylneuraminate cytidylyltransferase (MNXR15600_i), EC 2.7.7.43
   H(+) + diphosphate(3-) + CMP-N-glycoloyl-beta-neuraminate(2-) <=> N-glycoloylneuraminate + CTP(3-)  (intracellular)
   Genes: lpl0788

7. chitobiose N-acetylglucosaminohydrolase (MNXR5635_i), EC 3.2.1.52
   N,N'-diacetylchitobiose + H2O <=> 2 N-acetyl-D-glucosamine  (intracellular)
   Genes: lpl1199

8. UDP-2-acetamido-3-amino-2,3-dideoxy-alpha-D-glucuronate:2-oxoglutarate aminotransferase (MNXR61391_i), EC 2.6.1.-, 2.6.1.98
   2-oxoglutarate + UDP-2-acetamido-3-amino-2,3-dideoxy-alpha-D-glucuronate <=> UDP-2-acetamido-2-deoxy-alpha-D-ribo-hex-3-uluronate + L-glutamate  (intracellular)
   Genes: lpl1375

9. L-glutamine:D-fructose-6-phosphate isomerase (deaminating) (MNXR37162_i), EC 2.6.1.16
   L-glutamine zwitterion + beta-D-fructofuranose 6-phosphate(2-) <=> 2-ammonio-2-deoxy-D-glucopyranose 6-phosphate(1-) + L-glutamate  (intracellular)
   Genes: lpl2748

10. D-Glucosamine 1-phosphate 1,6-phosphomutase (MNXR4183_i), EC 5.4.2.10, 5.4.2.2
   alpha-D-glucosamine 1-phosphate(1-) <=> 2-ammonio-2-deoxy-D-glucopyranose 6-phosphate(1-)  (intracellular)
   Genes: lpl2709

11. D-glucosamine-6-phosphate aminohydrolase (ketol isomerizing) (MNXR37125_i), EC 3.5.99.6
   H2O + 2-ammonio-2-deoxy-D-glucopyranose 6-phosphate(1-) <=> NH4(+) + beta-D-fructofuranose 6-phosphate(2-)  (intracellular)
   Genes: lpl2748

12. alpha-D-Glucose 6-phosphate ketol-isomerase (MNXR35757_i), EC 5.3.1.9
   beta-D-fructofuranose 6-phosphate(2-) <=> alpha-D-glucose 6-phosphate(2-)  (intracellular)
   Genes: lpl0796

13. ATP:alpha-D-glucose 6-phosphotransferase (MNXR14890_i), EC 2.7.1.1, 2.7.1.2
   H(+) + alpha-D-glucose 6-phosphate(2-) + ADP <=> ATP + alpha-D-glucose  (intracellular)
   Genes: lpl0462

14. Polyphosphate:D-glucose 6-phosphotransferase (MNXR14977_i), EC 2.7.1.63
   an oligophosphate + alpha-D-glucose <=> an oligophosphate + alpha-D-glucose 6-phosphate(2-)  (intracellular)
   Genes: lpl0462

15. D-mannose-6-phosphate aldose-ketose-isomerase (MNXR35641_i), EC 5.3.1.8
   beta-D-fructofuranose 6-phosphate(2-) <=> D-mannopyranose 6-phosphate(2-)  (intracellular)
   Genes: lpl2800

16. D-mannose 6-phosphate 1,6-phosphomutase (MNXR4351_i), EC 5.4.2.8
   alpha-D-mannose 1-phosphate(2-) <=> D-mannopyranose 6-phosphate(2-)  (intracellular)
   Genes: lpl2406

17. phosphoenolpyruvate:N-acetyl-D-mannosamine-6-phosphate C-(1-carboxyvinyl)transferase (phosphate-hydrolysing, 2-carboxy-2-oxoethyl-forming) (MNXR54955_i), EC 2.5.1.56, 2.5.1.57
   N-acetyl-D-mannosamine-6-phosphate + H2O + phosphoenolpyruvate <=> N-acetylneuraminate-9-phosphate + phosphate  (intracellular)
   Genes: lpl0789

18. GTP:alpha-D-mannose-1-phosphate guanylyltransferase (MNXR3412_i), EC 2.7.7.13
   H(+) + GTP + alpha-D-mannose 1-phosphate(2-) <=> diphosphate(3-) + GDP-alpha-D-mannose  (intracellular)
   Genes: lpl2800

19. GDP:D-mannose-1-phosphate guanylyltransferase (MNXR55693_i), EC 2.7.7.22
   H(+) + GDP-alpha-D-mannose + phosphate <=> H(+) + GDP(2-) + alpha-D-mannose 1-phosphate(2-)  (intracellular)
   Genes: lpl2800

20. UTP:N-acetyl-alpha-D-glucosamine-1-phosphate uridylyltransferase (MNXR5200_i), EC 2.7.7.23
   H(+) + diphosphate(3-) + UDP-N-acetyl-alpha-D-glucosamine(2-) <=> H(+) + UTP (3-) + N-acetyl-alpha-D-glucosamine 1-phosphate(2-)  (intracellular)
   Genes: lpl2788

21. Acetyl-CoA:D-glucosamine-1-phosphate N-acetyltransferase (MNXR2417_i), EC 2.3.1.157
   H(+) + CoA + N-acetyl-alpha-D-glucosamine 1-phosphate(2-) <=> acetyl-CoA(4-) + alpha-D-glucosamine 1-phosphate(1-)  (intracellular)
   Genes: lpl2788